Pathway: Phenylalanine, tyrosine and tryptophan biosynthesis - Verrucomicrobia bacterium IMCC26134
KEGG pathway vba00400
Organism: Verrucomicrobia bacterium IMCC26134 (Prokaryotes > Bacteria > Verrucomicrobiota > unclassified Verrucomicrobia)
Derived from the reference map by orthology, which does not show that the pathway is active here.
Class: Metabolism > Amino acid metabolism

Tryptophan biosynthesis, chorismate => tryptophan (module M00023, complete in this genome)
(1) Chorismate => Anthranilate. Chorismate + Ammonia <=> Anthranilate + Pyruvate + H2O (R00985, EC 4.1.3.27). Catalysed by anthranilate synthase component I: IMCC26134_09565; anthranilate synthase component II: IMCC26134_12910. Alternatively: Chorismate + L-Glutamine <=> Anthranilate + Pyruvate + L-Glutamate (R00986, EC 4.1.3.27). Catalysed by anthranilate synthase component I: IMCC26134_09565; anthranilate synthase component II: IMCC26134_12910.
(2) Anthranilate <=> N-(5-Phospho-D-ribosyl)anthranilate. N-(5-Phospho-D-ribosyl)anthranilate + Diphosphate <=> Anthranilate + 5-Phospho-alpha-D-ribose 1-diphosphate (R01073, EC 2.4.2.18). Catalysed by anthranilate phosphoribosyltransferase: IMCC26134_05665.
(3) N-(5-Phospho-D-ribosyl)anthranilate <=> 1-(2-Carboxyphenylamino)-1-deoxy-D-ribulose 5-phosphate (R03509, EC 5.3.1.24). Catalysed by phosphoribosylanthranilate isomerase: IMCC26134_05800.
(4) 1-(2-Carboxyphenylamino)-1-deoxy-D-ribulose 5-phosphate <=> Indoleglycerol phosphate. 1-(2-Carboxyphenylamino)-1-deoxy-D-ribulose 5-phosphate <=> Indoleglycerol phosphate + CO2 + H2O (R03508, EC 4.1.1.48). Catalysed by indole-3-glycerol phosphate synthase: IMCC26134_08310.
(5) Indoleglycerol phosphate <=> L-Tryptophan. L-Serine + Indoleglycerol phosphate <=> L-Tryptophan + D-Glyceraldehyde 3-phosphate + H2O (R02722, EC 4.2.1.20). Catalysed by tryptophan synthase alpha chain: IMCC26134_02205; tryptophan synthase beta chain: IMCC26134_04925.

Shikimate pathway, phosphoenolpyruvate + erythrose-4P => chorismate (module M00022, partly present)
(1) Phosphoenolpyruvate + D-Erythrose 4-phosphate => 2-Dehydro-3-deoxy-D-arabino-heptonate 7-phosphate. Phosphoenolpyruvate + D-Erythrose 4-phosphate + H2O <=> 2-Dehydro-3-deoxy-D-arabino-heptonate 7-phosphate + Orthophosphate (R01826, EC 2.5.1.54). Catalysed by 3-deoxy-7-phosphoheptulonate synthase: IMCC26134_13630.
(2) 2-Dehydro-3-deoxy-D-arabino-heptonate 7-phosphate => 3-Dehydroquinate. 2-Dehydro-3-deoxy-D-arabino-heptonate 7-phosphate <=> 3-Dehydroquinate + Orthophosphate (R03083, EC 4.2.3.4). Catalysed by 3-dehydroquinate synthase: IMCC26134_03200, IMCC26134_05450.
(3) 3-Dehydroquinate <=> 3-Dehydroshikimate. 3-Dehydroquinate <=> 3-Dehydroshikimate + H2O (R03084, EC 4.2.1.10). Catalysed by 3-dehydroquinate dehydratase II: IMCC26134_04295.
(4) 3-Dehydroshikimate <=> Shikimate. Reaction R02413. No gene is listed for this step.
(5) Shikimate => Shikimate 3-phosphate. ATP + Shikimate <=> ADP + Shikimate 3-phosphate (R02412, EC 2.7.1.71). Catalysed by shikimate kinase: IMCC26134_08640.
(6) Shikimate 3-phosphate <=> 5-O-(1-Carboxyvinyl)-3-phosphoshikimate. Phosphoenolpyruvate + Shikimate 3-phosphate <=> Orthophosphate + 5-O-(1-Carboxyvinyl)-3-phosphoshikimate (R03460, EC 2.5.1.19). Catalysed by 3-phosphoshikimate 1-carboxyvinyltransferase: IMCC26134_06745.
(7) 5-O-(1-Carboxyvinyl)-3-phosphoshikimate => Chorismate. 5-O-(1-Carboxyvinyl)-3-phosphoshikimate <=> Chorismate + Orthophosphate (R01714, EC 4.2.3.5). Catalysed by chorismate synthase: IMCC26134_01295.

Further reactions
- Chorismate <=> Prephenate (R01715, EC 5.4.99.5). Catalysed by chorismate mutase / prephenate dehydratase: IMCC26134_07520.
- Prephenate => Phenylpyruvate. Prephenate <=> Phenylpyruvate + H2O + CO2 (R01373, EC 4.2.1.51). Catalysed by chorismate mutase / prephenate dehydratase: IMCC26134_07520.
- Phenylpyruvate <=> L-Phenylalanine. L-Phenylalanine + 2-Oxoglutarate <=> Phenylpyruvate + L-Glutamate (R00694, EC 2.6.1.1, 2.6.1.9). Catalysed by aspartate aminotransferase: IMCC26134_06615; histidinol-phosphate aminotransferase: IMCC26134_01265, IMCC26134_12975.
- 3-(4-Hydroxyphenyl)pyruvate <=> L-Tyrosine. L-Tyrosine + 2-Oxoglutarate <=> 3-(4-Hydroxyphenyl)pyruvate + L-Glutamate (R00734, EC 2.6.1.1, 2.6.1.9). Catalysed by aspartate aminotransferase: IMCC26134_06615; histidinol-phosphate aminotransferase: IMCC26134_01265, IMCC26134_12975.
- L-Arogenate => L-Phenylalanine. L-Arogenate <=> L-Phenylalanine + H2O + CO2 (R00691, EC 4.2.1.51). Catalysed by chorismate mutase / prephenate dehydratase: IMCC26134_07520.
- Indoleglycerol phosphate <=> Indole. Indoleglycerol phosphate <=> Indole + D-Glyceraldehyde 3-phosphate (R02340, EC 4.2.1.20). Catalysed by tryptophan synthase alpha chain: IMCC26134_02205; tryptophan synthase beta chain: IMCC26134_04925.
- Indole => L-Tryptophan. L-Serine + Indole <=> L-Tryptophan + H2O (R00674, EC 4.2.1.20). Catalysed by tryptophan synthase alpha chain: IMCC26134_02205; tryptophan synthase beta chain: IMCC26134_04925.

Compounds on the reference map, across all species
Phosphoenolpyruvate; L-Tryptophan; L-Phenylalanine; L-Tyrosine; Anthranilate; 5-Phospho-alpha-D-ribose 1-diphosphate; Phenylpyruvate; 3,4-Dihydroxybenzoate; Chorismate; Prephenate; D-Erythrose 4-phosphate; Quinate; D-Fructose 1,6-bisphosphate; L-Aspartate 4-semialdehyde; Indole; Shikimate; 3-Hydroxybenzoate; L-Arogenate; 3-Dehydroquinate; D-Fructose 1-phosphate; 3-(4-Hydroxyphenyl)pyruvate; 5-O-(1-Carboxyvinyl)-3-phosphoshikimate; 1-(2-Carboxyphenylamino)-1-deoxy-D-ribulose 5-phosphate; 3-Dehydroshikimate; Shikimate 3-phosphate; Indoleglycerol phosphate; N-(5-Phospho-D-ribosyl)anthranilate; 2-Dehydro-3-deoxy-D-arabino-heptonate 7-phosphate; 6-Deoxy-5-ketofructose 1-phosphate; 2-Amino-3,7-dideoxy-D-threo-hept-6-ulosonic acid; L-Homophenylalanine; 2-Oxo-4-phenylbutyric acid; 2-Benzylmalic acid; 3-Benzylmalic acid; (4R,5R)-4,5-Dihydroxycyclohexa-1(6),2-diene-1-carboxylate

Modules complete in this genome
- Tryptophan biosynthesis, chorismate => tryptophan (M00023)

Related pathways
- Glycolysis / Gluconeogenesis; Pentose phosphate pathway; Ubiquinone and other terpenoid-quinone biosynthesis; Tyrosine metabolism; Phenylalanine metabolism; Benzoate degradation; Tryptophan metabolism; Carbon fixation by Calvin cycle; Folate biosynthesis
